One subsystem of Lactobacillus gastricus PS3 (Tjmoutinho/Lactobacillus), a genome-scale metabolic model of Limosilactobacillus gastricus PS3: 8 reactions and 8 genes.
The model file names no subsystems; reactions are grouped by the subsystem or pathway that their identifiers have in BiGG, VMH, KEGG or MetaCyc, so a group may be only a fragment of its pathway.

- Indoleglycerol phosphate ⇌ Glyceraldehyde3-phosphate + indol in the cytosol. (1S,2R)-1-C-(indol-3-yl)glycerol 3-phosphate D-glyceraldehyde-3-phosphate-lyase (EC 4.1.2.8, 4.2.1.20), encoded by 1144300_._3_._peg_._718.
- L-Serine + indol → H2O + L-Tryptophan in the cytosol. L-serine hydro-lyase (adding indole; L-tryptophan-forming) (EC 4.2.1.122, 4.2.1.20), encoded by 1144300_._3_._peg_._718.
- ATP + Shikimate ⇌ ADP + H+ + 3-phosphoshikimate in the cytosol. ATP:shikimate 3-phosphotransferase (EC 2.7.1.71), encoded by 1144300_._3_._peg_._581.
- NAD + Prephenate → NADH + CO2 + p-hydroxyphenylpyruvate in the cytosol. Prephenate:NAD+ oxidoreductase(decarboxylating) (EC 1.3.1.12), encoded by 1144300_._3_._peg_._580.
- NADP + Prephenate → NADPH + CO2 + p-hydroxyphenylpyruvate in the cytosol. Prephenate:NADP+ oxidoreductase(decarboxylating) (EC 1.3.1.13), encoded by 1144300_._3_._peg_._580.
- NADP + Shikimate ⇌ NADPH + H+ + 3-Dehydroshikimate in the cytosol. Shikimate:NADP+ 3-oxidoreductase (EC 1.1.1.25, 1.1.1.282), encoded by 1144300_._3_._peg_._1605 or 1144300_._3_._peg_._1611.
- 5-O--1-Carboxyvinyl-3-phosphoshikimate → Phosphate + Chorismate in the cytosol. 5-O-(1-Carboxyvinyl)-3-phosphoshikimate phosphate-lyase (chorismate-forming) (EC 4.2.3.5), encoded by 1144300_._3_._peg_._576 or 1144300_._3_._peg_._577.
- 5-Dehydroquinate → H2O + 3-Dehydroshikimate in the cytosol. 3-Dehydroquinate hydro-lyase (EC 4.2.1.10), encoded by 1144300_._3_._peg_._1609.

Genes: 1144300_._3_._peg_._718, 1144300_._3_._peg_._581, 1144300_._3_._peg_._580, 1144300_._3_._peg_._1605, 1144300_._3_._peg_._1611, 1144300_._3_._peg_._576, 1144300_._3_._peg_._577, 1144300_._3_._peg_._1609

Subsystem: Phenylalanine, tyrosine and tryptophan biosynthesis